Helicobacter_pylori_26695_SEED_model (dengxiao01/model_contorl): Valine, leucine and isoleucine biosynthesis
Organism: Helicobacter pylori 26695
5 reactions and 1 gene.
The model file names no subsystems; reactions are grouped by the subsystem or pathway that their identifiers have in BiGG, VMH, KEGG or MetaCyc, so a group may be only a fragment of its pathway.

- 2-oxobutanoate + 2-(1-hydroxyethyl)thiamine diphosphate <=> thiamine diphosphate + (S)-2-ethyl-2-hydroxy-3-oxobutanoate in the cytoplasm. mnxr151559c3 (EC 2.2.1.6), no gene assigned. Rhea 33691, 33692; KEGG R04673; MetaNetX MNXR151559.
- (R)-3-hydroxy-3-methyl-2-oxopentanoate <=> (S)-2-ethyl-2-hydroxy-3-oxobutanoate in the cytoplasm. mnxr191966c3 (EC 1.1.1.86, 5.4.99.3), encoded by peg.326. Rhea 25404, 25405; KEGG R05069; MetaNetX MNXR191966.
- (R)-3-hydroxy-3-methyl-2-oxopentanoate + H(+) + NADPH <=> (2R,3R)-2,3-dihydroxy-3-methylpentanoate + NADP(+) in the cytoplasm. mnxr188296c3 (EC 1.1.1.86), encoded by peg.326. KEGG R05068; MetaNetX MNXR188296.
- 3-hydroxy-3-methyl-2-oxobutanoate + H(+) + NADPH <=> NADP(+) + (2R)-2,3-dihydroxy-3-methylbutanoate in the cytoplasm. mnxr100904c3 (EC 1.1.1.86), encoded by peg.326. Rhea 31139, 31140; KEGG R04440; MetaNetX MNXR100904.
- (2S)-2-acetolactate <=> 3-hydroxy-3-methyl-2-oxobutanoate in the cytoplasm. mnxr188297c3 (EC 1.1.1.86, 5.4.99.3), encoded by peg.326. Rhea 16361, 16362; KEGG R03052, R05071; MetaNetX MNXR188297.